Glycolysis/gluconeogenesis in Streptococcus pneumoniae 6963 05
Subsystem of AGORA2 Streptococcus pneumoniae 6963 05, a genome-scale metabolic model of Streptococcus pneumoniae 6963 05, version 2.01. It holds 30 reactions and 29 genes.

- Water + Salicin 6-phosphate -> 2-(Hydroxymethyl)phenol + D-Glucose 6-phosphate in the cytosol. 6-phospho-beta-glucosidase (EC 3.2.1.86), encoded by SPAR124_RS05845 or SPAR124_RS06535.
- D-Glucose 6-phosphate <-> beta-D-glucose 6-phosphate in the cytosol. alpha-D-Glucose 6-phosphate ketol-isomerase (EC 5.3.1.9), encoded by SPAR124_RS12955.
- beta-D-glucose 6-phosphate <-> D-Fructose 6-phosphate in the cytosol. beta-D-Glucose 6-phosphate ketol-isomerase (EC 5.3.1.9), encoded by SPAR124_RS12955.
- ATP + D-Fructose 6-phosphate -> ADP + D-Fructose 1,6-bisphosphate + proton in the cytosol. Phosphofructokinase (EC 2.7.1.11), encoded by 760865.3.851_22.peg.
- D-Fructose 1,6-bisphosphate <-> Dihydroxyacetone phosphate + Glyceraldehyde 3-phosphate in the cytosol. Fructose-Bisphosphate Aldolase (EC 4.1.2.13), encoded by 760865.3.564_5.peg.
- Dihydroxyacetone phosphate <-> Glyceraldehyde 3-phosphate in the cytosol. Triose-Phosphate Isomerase (EC 5.3.1.1), encoded by 760865.3.1487_45.peg.
- Glyceraldehyde 3-phosphate + Water + Nicotinamide adenine dinucleotide phosphate -> 3-Phospho-D-glycerate + 2 proton + Nicotinamide adenine dinucleotide phosphate - reduced in the cytosol. glyceraldehyde-3-phosphate dehydrogenase (NADP+) irreversible, encoded by SPAR124_RS08380.
- 3-Phospho-D-glycerate + ATP <-> 3-Phospho-D-glyceroyl phosphate + ADP in the cytosol. Phosphoglycerate Kinase (EC 2.7.2.3), encoded by 760865.3.456_30.peg.
- Glyceraldehyde 3-phosphate + Nicotinamide adenine dinucleotide + hydrogenphosphate <-> 3-Phospho-D-glyceroyl phosphate + proton + Nicotinamide adenine dinucleotide - reduced in the cytosol. Glyceraldehyde-3-Phosphate Dehydrogenase (EC 1.2.1.12, 1.2.1.59), encoded by 760865.3.1919_11.peg.
- Glyceraldehyde 3-phosphate + Nicotinamide adenine dinucleotide phosphate + hydrogenphosphate <-> 3-Phospho-D-glyceroyl phosphate + proton + Nicotinamide adenine dinucleotide phosphate - reduced in the cytosol. D-Glyceraldehyde-3-phosphate:NADP+ oxidoreductase(phosphorylating) (EC 1.2.1.13, 1.2.1.59), encoded by 760865.3.1077_12.peg.
- D-Glycerate 2-phosphate <-> 3-Phospho-D-glycerate in the cytosol. Phosphoglycerate Mutase (EC 5.4.2.1, 5.4.2.11, 5.4.2.12), encoded by 760865.3.1552_33.peg.
- D-Glucose 6-phosphate <-> D-Fructose 6-phosphate in the cytosol. Glucose-6-Phosphate Isomerase (EC 5.3.1.9), encoded by 760865.3.1976_27.peg.
- D-Glucose 1-phosphate <-> D-Glucose 6-phosphate in the cytosol. Phosphoglucomutase (EC 5.4.2.2, 5.4.2.5, 5.4.2.8), encoded by SPAR124_RS09885.
- Water + Salicin 6-phosphate -> 2-(Hydroxymethyl)phenol + beta-D-glucose 6-phosphate in the cytosol. Salicin 6 phosphate glucohydrolase (EC 3.2.1.86), encoded by SPAR124_RS05845 or SPAR124_RS06535.
- Arbutin 6-phosphate + Water -> D-Glucose 6-phosphate + Hydroquinone in the cytosol. Arbutin 6-phosphate glucohydrolase (EC 3.2.1.86), encoded by SPAR124_RS06535 or SPAR124_RS05845.
- Arbutin 6-phosphate + Water -> beta-D-glucose 6-phosphate + Hydroquinone in the cytosol. Arbutin 6-phosphate glucohydrolase (EC 3.2.1.86), encoded by SPAR124_RS05845 or SPAR124_RS06535.
- Acetate + ATP + Coenzyme A -> Acetyl-CoA + AMP + Diphosphate in the cytosol. Acetyl Coenzyme A Synthetase (EC 6.2.1.1), no gene assigned.
- S-Acetyldihydrolipoamide + Coenzyme A <-> Acetyl-CoA + dihydrolipoamide in the cytosol. pyruvate dehydrogenase (dihydrolipoamide) reversible (EC 2.3.1.12), encoded by SPAR124_RS08490.
- dihydrolipoamide + Nicotinamide adenine dinucleotide -> proton + lipoamide + Nicotinamide adenine dinucleotide - reduced in the cytosol. pyruvate dehydrogenase (dihydrolipoamide dehydrogenase) (EC 1.8.1.4), encoded by SPAR124_RS08485 or SPAR124_RS10345.
- Ethanol + Nicotinamide adenine dinucleotide <-> Acetaldehyde + proton + Nicotinamide adenine dinucleotide - reduced in the cytosol. alcohol dehydrogenase (ethanol) (EC 1.1.1.1, 1.1.1.71), encoded by SPAR124_RS04580 or SPAR124_RS11640 or SPAR124_RS12630.
- 6-Phospho-beta-D-glucosyl-(1,4)-D-glucose + Water -> D-Glucose 6-phosphate + D-glucose in the cytosol. 6-phospho-beta-glucosidase (EC 3.2.1.86), encoded by SPAR124_RS05845 or SPAR124_RS06535.
- beta D-glucose <-> D-glucose in the cytosol. aldose 1-epimerase (glucose), reversible (EC 5.1.3.3), encoded by SPAR124_RS03660.
- ATP + D-glucose -> ADP + D-Glucose 6-phosphate + proton in the cytosol. Hexokinase (D-Glucose:ATP) (EC 2.7.1.1, 2.7.1.2), encoded by SPAR124_RS06240.
- D-Glycerate 2-phosphate <-> Water + Phosphoenolpyruvate in the cytosol. Enolase (EC 4.2.1.11), encoded by 760865.3.1086_3.peg.
- ADP + proton + Phosphoenolpyruvate -> ATP + Pyruvate in the cytosol. Pyruvate Kinase (EC 2.7.1.40), encoded by 760865.3.852_36.peg.
- L-lactate + Nicotinamide adenine dinucleotide <-> proton + Nicotinamide adenine dinucleotide - reduced + Pyruvate in the cytosol. L-Lactate Dehydrogenase (EC 1.1.1.27), encoded by SPAR124_RS08730.
- ATP + D-Fructose 1-phosphate -> ADP + D-Fructose 1,6-bisphosphate + proton in the cytosol. fructose-1-phosphate kinase (EC 2.7.1.56), encoded by SPAR124_RS08605 and SPAR124_RS07225.
- ATP + D-Glucose 1-phosphate + proton -> ADP alpha-D-glucoside(2-) + Diphosphate in the cytosol. glucose-1-phosphate adenylyltransferase (EC 2.7.7.27), encoded by SPAR124_RS08395 and SPAR124_RS08390.
- ATP + beta D-glucose -> ADP + beta-D-glucose 6-phosphate + proton in the cytosol. ATPD-glucose 6-phosphotransferase (EC 2.7.1.1), encoded by SPAR124_RS06240.
- ATP + D-Tagatose 6-phosphate -> ADP + proton + D-Tagatose 1,6-biphosphate in the cytosol. Phosphofructokinase (EC 2.7.1.11), encoded by (SPAR124_RS08605 and SPAR124_RS07225) or SPAR124_RS07325.

Genes: SPAR124_RS05845, SPAR124_RS06535, SPAR124_RS04580, SPAR124_RS11640, SPAR124_RS12630, SPAR124_RS08380, 760865.3.1086_3.peg, 760865.3.564_5.peg, SPAR124_RS08605, SPAR124_RS07225, SPAR124_RS12955, SPAR124_RS03660, 760865.3.1919_11.peg, 760865.3.1077_12.peg, SPAR124_RS08395, SPAR124_RS08390, SPAR124_RS06240, SPAR124_RS08730, SPAR124_RS08490, SPAR124_RS08485, SPAR124_RS10345, 760865.3.851_22.peg, SPAR124_RS07325, 760865.3.1976_27.peg, 760865.3.456_30.peg, 760865.3.1552_33.peg, SPAR124_RS09885, 760865.3.852_36.peg, 760865.3.1487_45.peg